One subsystem of KBase model GCF_000815185.1, a genome-scale metabolic model of Xanthomonas sacchari: 3 reactions and 3 genes.
The model file names no subsystems; reactions are grouped by the subsystem or pathway that their identifiers have in BiGG, VMH, KEGG or MetaCyc, so a group may be only a fragment of its pathway.

1. AMP,sulfite:thioredoxin-disulfide oxidoreductase(adenosine-5'-phosphosulfate-forming), EC 1.8.4.10
   APS + trdrd => AMP + H+ + Sulfite + trdox  (cytosol)
   Genes: SB85_RS17980

2. hydrogen-sulfide:NADP+ oxidoreductase, EC 1.8.1.2, 1.8.2.2
   3 H2O + 3 NADP + H2S <=> 3 NADPH + 3 H+ + Sulfite  (cytosol)
   Genes: SB85_RS17985 and SB85_RS17990

3. adenosine 3',5'-bisphosphate,sulfite:oxidized-thioredoxin oxidoreductase (3'-phosphoadenosine-5'-phosphosulfate -forming), EC 1.8.4.8
   3-phosphoadenylylsulfate + trdrd => Adenosine 3-5-bisphosphate + H+ + Sulfite + trdox  (cytosol)
   Genes: SB85_RS17980

Genes: SB85_RS17980, SB85_RS17985, SB85_RS17990

Subsystem: Sulfur metabolism